CDP-6-deoxy-D-gulose biosynthesis in an organism or community that the file does not name
Subsystem of SRR22360816_bin.25 (ParkinsonLab/Chicken_microbiome), a genome-scale metabolic model of an organism or community that the file does not name. It holds 5 reactions and 1 gene.

1. alpha-D-Glucose 1-phosphate 1,6-phosphomutase (rxn00704_c0), EC 5.4.2.2, 2.7.5.1
   Glucose-1-phosphate ⇌ D-glucose-6-phosphate  (cytosol)
   Genes: k141_89269_5442_3916
   KEGG R08639; MetaNetX MNXR102548

2. D-Ribose 1,5-phosphomutase (rxn00778_c0), EC 5.4.2.2, 2.7.5.1
   Ribose 1-phosphate ⇌ ribose-5-phosphate  (cytosol)
   Genes: k141_89269_5442_3916
   MetaNetX MNXR106810

3. alpha-D-Hexose 1-phosphate 1,6-phosphomutase (rxn02379_c0), EC 5.4.2.2, 2.7.5.1
   alpha-D-Hexose 1-phosphate ⇌ alpha-D-Hexose 6-phosphate  (cytosol)
   Genes: k141_89269_5442_3916
   KEGG R03319; MetaNetX MNXR108091

4. alpha-D-glucose 1,6-phosphomutase (rxn12204_c0), EC 5.4.2.2, 2.7.5.1
   Glucose-1-phosphate ⇌ beta-D-Glucose 6-phosphate  (cytosol)
   Genes: k141_89269_5442_3916

5. D-Ribose 1,5-phosphomutase (rxn15115_c0), EC 5.4.2.2, 2.7.5.1
   Ribose 1-phosphate ⇌ alpha-D-Ribose 5-phosphate  (cytosol)
   Genes: k141_89269_5442_3916